A KEGG organism pathway
Organism: Microbacterium invictum (Prokaryotes > Bacteria > Actinomycetota > Microbacterium) (part 5 of 7)
Derived from the reference map by orthology, which does not show that the pathway is active here.

Further reactions:
  O-Phospho-L-homoserine <=> L-Threonine. O-Phospho-L-homoserine + H2O <=> L-Threonine + Orthophosphate (R01466, EC 4.2.3.1). Catalysed by threonine synthase: thrC (T9R20_11850).
  2-Hydroxy-5-carboxymethylmuconate semialdehyde <=> 5-Carboxymethyl-2-hydroxymuconate. 2-Hydroxy-5-carboxymethylmuconate semialdehyde + NAD+ + H2O <=> 5-Carboxymethyl-2-hydroxymuconate + NADH + H+ (R04418, EC 1.2.1.60). Catalysed by 5-carboxymethyl-2-hydroxymuconic-semialdehyde dehydrogenase: hpaE (T9R20_03635).
  L-Ribulose 5-phosphate <=> D-Xylulose 5-phosphate (R05850, EC 5.1.3.4). Catalysed by L-ribulose-5-phosphate 4-epimerase: T9R20_01655, T9R20_04155.
  D-Galacturonate <=> D-Tagaturonate (R01983, EC 5.3.1.12). Catalysed by glucuronate isomerase: uxaC.
  Acetoacetate <=> (R)-3-Hydroxybutanoate. (R)-3-Hydroxybutanoate + NAD+ <=> Acetoacetate + NADH + H+ (R01361, EC 1.1.1.30). Catalysed by 3-hydroxybutyrate dehydrogenase: T9R20_08030.
  L-Serine <=> Pyruvate. L-Serine <=> Pyruvate + Ammonia (R00220, EC 4.3.1.17, 4.3.1.19). Catalysed by L-serine dehydratase: T9R20_05515; threonine dehydratase: ilvA.
  3-Aminopropanal <=> beta-Alanine. 3-Aminopropanal + NAD+ + H2O <=> beta-Alanine + NADH + H+ (R00904, EC 1.2.1.3). Catalysed by aldehyde dehydrogenase (NAD+): T9R20_11550.
  L-Glutamate + L-Cysteine <=> gamma-L-Glutamyl-L-cysteine. ATP + L-Glutamate + L-Cysteine <=> ADP + Orthophosphate + gamma-L-Glutamyl-L-cysteine (R00894, EC 6.3.2.2). Catalysed by glutamate---cysteine ligase / carboxylate-amine ligase: T9R20_08345.
  1D-myo-Inositol 3-phosphate <=> myo-Inositol. 1D-myo-Inositol 3-phosphate + H2O <=> myo-Inositol + Orthophosphate (R01187, EC 3.1.3.25). Catalysed by myo-inositol-1(or 4)-monophosphatase: T9R20_05090.
  N4-Acetylaminobutanal <=> 4-Acetamidobutanoate. N4-Acetylaminobutanal + NAD+ + H2O <=> 4-Acetamidobutanoate + NADH + H+ (R05050, EC 1.2.1.3). Catalysed by aldehyde dehydrogenase (NAD+): T9R20_11550.
  1-Acyl-sn-glycerol 3-phosphate <=> Phosphatidate. Phosphatidate + CoA <=> 1-Acyl-sn-glycerol 3-phosphate + Acyl-CoA (R02241, EC 2.3.1.51). Catalysed by 1-acyl-sn-glycerol-3-phosphate acyltransferase: T9R20_10840, T9R20_11680.
  2,5-Dioxopentanoate <=> 2-Oxoglutarate. 2,5-Dioxopentanoate + NADP+ + H2O <=> 2-Oxoglutarate + NADPH + H+ (R00264, EC 1.2.1.3). Catalysed by aldehyde dehydrogenase (NAD+): T9R20_11550.
  Benzaldehyde <=> Benzoate. Benzaldehyde + NAD+ + H2O <=> Benzoate + NADH + H+ (R01419, EC 1.2.1.28). Catalysed by benzaldehyde dehydrogenase (NAD): T9R20_12050.
  Phosphatidate <=> CDP-diacylglycerol. CTP + Phosphatidate <=> Diphosphate + CDP-diacylglycerol (R01799, EC 2.7.7.41). Catalysed by phosphatidate cytidylyltransferase: T9R20_08570.
  L-Arogenate <=> L-Phenylalanine. L-Arogenate <=> L-Phenylalanine + H2O + CO2 (R00691, EC 4.2.1.51). Catalysed by prephenate dehydratase: pheA.
  N-Acetyl-D-mannosamine <=> N-Acetylneuraminate. N-Acetylneuraminate + Orthophosphate <=> N-Acetyl-D-mannosamine + Phosphoenolpyruvate + H2O (R01804, EC 2.5.1.56). Catalysed by N-acetylneuraminate synthase: T9R20_10570.
  UDP-alpha-D-galactose <=> UDP-alpha-D-galactofuranose (R00505, EC 5.4.99.9). Catalysed by UDP-galactopyranose mutase: glf (T9R20_12290).
  Hexadecanoic acid <=> Palmitoyl-CoA. ATP + Hexadecanoic acid + CoA <=> AMP + Palmitoyl-CoA + Diphosphate (R01280, EC 6.2.1.3). Catalysed by long-chain-fatty-acid---CoA ligase: T9R20_04375, T9R20_08640, T9R20_10850.
  D-Ribose 5-phosphate <=> 5-Phospho-alpha-D-ribose 1-diphosphate. ATP + D-Ribose 5-phosphate <=> AMP + 5-Phospho-alpha-D-ribose 1-diphosphate (R01049, EC 2.7.6.1). Catalysed by ribose-phosphate pyrophosphokinase: T9R20_07050.
  D-Ribose 5-phosphate + D-Glyceraldehyde 3-phosphate + L-Glutamine <=> Pyridoxal phosphate. D-Ribose 5-phosphate + D-Glyceraldehyde 3-phosphate + L-Glutamine <=> Pyridoxal phosphate + L-Glutamate + 3 H2O + Orthophosphate (R10089, EC 4.3.3.6). Catalysed by pyridoxal 5'-phosphate synthase pdxS subunit: pdxS (T9R20_09805); pyridoxal 5'-phosphate synthase pdxT subunit: pdxT (T9R20_09800).
  2-Oxoadipate <=> Glutaryl-CoA. 2-Oxoadipate + CoA + NAD+ <=> Glutaryl-CoA + CO2 + NADH + H+ (R01933, EC 1.2.1.-). Catalysed by dihydrolipoyl dehydrogenase: lpdA.
  3-Dehydroshikimate <=> 3,4-Dihydroxybenzoate. 3-Dehydroshikimate <=> 3,4-Dihydroxybenzoate + H2O (R01627, EC 4.2.1.118). Catalysed by 3-dehydroshikimate dehydratase: T9R20_09665.
  Malonyl-[acyl-carrier protein] + Hexadecanoyl-[acp] <=> 3-Oxostearoyl-[acp]. Hexadecanoyl-[acp] + Malonyl-[acyl-carrier protein] <=> 3-Oxostearoyl-[acp] + Acyl-carrier protein + CO2 (R07762, EC 2.3.1.179). Catalysed by 3-oxoacyl-[acyl-carrier-protein] synthase II: T9R20_09200.
  3-Oxostearoyl-[acp] <=> (3R)-3-Hydroxyoctadecanoyl-[acyl-carrier protein]. 3-Oxostearoyl-[acp] + NADPH + H+ <=> (3R)-3-Hydroxyoctadecanoyl-[acyl-carrier protein] + NADP+ (R07763, EC 1.1.1.100). Catalysed by 3-oxoacyl-[acyl-carrier protein] reductase: T9R20_09390, T9R20_10295, T9R20_14575.
  Octanoic acid <=> [Lipoyl-carrier protein E2]-N6-octanoyl-L-lysine. ATP + Octanoic acid + Lipoyl-carrier protein E2 <=> [Lipoyl-carrier protein E2]-N6-octanoyl-L-lysine + AMP + Diphosphate (R12429, EC 6.3.1.20). Catalysed by lipoate---protein ligase: T9R20_03065.
  Retinol <=> Retinal. Retinol + NAD+ <=> Retinal + NADH + H+ (R02124, EC 1.1.1.1). Catalysed by alcohol dehydrogenase, propanol-preferring: T9R20_16750, T9R20_16935.
  CoA <=> Acyl-carrier protein. CoA + Apo-[acyl-carrier protein] <=> Adenosine 3',5'-bisphosphate + Acyl-carrier protein (R01625, EC 2.7.8.7, 2.7.8.-). Catalysed by holo-[acyl-carrier protein] synthase: T9R20_13665; 4'-phosphopantetheinyl transferase: T9R20_06060.
  Acetoacetyl-CoA <=> Acetoacetate. Succinyl-CoA + Acetoacetate <=> Succinate + Acetoacetyl-CoA (R00410, EC 2.8.3.5). Catalysed by 3-oxoacid CoA-transferase subunit A: T9R20_08045; 3-oxoacid CoA-transferase subunit B: T9R20_08050.
  Acetoacetyl-CoA <=> (S)-3-Hydroxybutanoyl-CoA. (S)-3-Hydroxybutanoyl-CoA + NADP+ <=> Acetoacetyl-CoA + NADPH + H+ (R01976, EC 1.1.1.157). Catalysed by 3-hydroxybutyryl-CoA dehydrogenase: T9R20_01635, T9R20_02080, T9R20_02130.
  3-Oxopropanoate <=> beta-Alanine. beta-Alanine + 2-Oxoglutarate <=> 3-Oxopropanoate + L-Glutamate (R00908, EC 2.6.1.19, 2.6.1.55). Catalysed by 4-aminobutyrate aminotransferase / (S)-3-amino-2-methylpropionate transaminase / 5-aminovalerate transaminase: gabT; taurine---2-oxoglutarate transaminase: T9R20_15255.
  Propanoyl-CoA <=> Propanoyl phosphate. Propanoyl-CoA + Orthophosphate <=> Propanoyl phosphate + CoA (R00921, EC 2.3.1.8). Catalysed by phosphate acetyltransferase: pta.
  Propanoyl-CoA <=> 2-Methylacetoacetyl-CoA. Propanoyl-CoA + Acetyl-CoA <=> CoA + 2-Methylacetoacetyl-CoA (R00927, EC 2.3.1.16). Catalysed by acetyl-CoA acyltransferase: T9R20_02770, T9R20_09980.
  Propanoyl-CoA <=> Enzyme N6-(S-propyldihydrolipoyl)lysine. Propanoyl-CoA + Enzyme N6-(dihydrolipoyl)lysine <=> CoA + Enzyme N6-(S-propyldihydrolipoyl)lysine (R10998, EC 2.3.1.168). Catalysed by 2-oxoisovalerate dehydrogenase E2 component (dihydrolipoyl transacylase): T9R20_10230, T9R20_16590.
  Fumarate <=> L-Aspartate. L-Aspartate <=> Fumarate + Ammonia (R00490, EC 4.3.1.1). Catalysed by aspartate ammonia-lyase: T9R20_11495.
  L-Glutamate <=> L-Glutamine. L-Glutamine + H2O <=> L-Glutamate + Ammonia (R00256, EC 3.5.1.2, 6.3.5.5). Catalysed by glutaminase: glsA (T9R20_04680); carbamoyl-phosphate synthase large subunit: carB; carbamoyl-phosphate synthase small subunit: carA; phosphoribosylformylglycinamidine synthase subunit PurQ / glutaminase: purQ.
  L-Glutamate <=> D-Glutamate (R00260, EC 5.1.1.3). Catalysed by glutamate racemase: murI (T9R20_07820).
  2-Oxoglutarate <=> L-Glutamate. 2 L-Glutamate + NADP+ <=> L-Glutamine + 2-Oxoglutarate + NADPH + H+ (R00114, EC 1.4.1.13). Catalysed by glutamate synthase (NADPH) large chain: gltB; glutamate synthase (NADPH) small chain: T9R20_09465.
  L-Glutamate <=> (S)-1-Pyrroline-5-carboxylate. (S)-1-Pyrroline-5-carboxylate + NAD+ + 2 H2O <=> L-Glutamate + NADH + H+ (R00707, EC 1.2.1.88). Catalysed by RHH-type transcriptional regulator, proline utilization regulon repressor / proline dehydrogenase / delta 1-pyrroline-5-carboxylate dehydrogenase: T9R20_02915.
  (4R)-4-Hydroxy-2-oxoglutarate <=> L-erythro-4-Hydroxyglutamate. L-erythro-4-Hydroxyglutamate + 2-Oxoglutarate <=> (4R)-4-Hydroxy-2-oxoglutarate + L-Glutamate (R05052, EC 2.6.1.1). Catalysed by aspartate aminotransferase: T9R20_05190.
  L-erythro-4-Hydroxyglutamate <=> L-1-Pyrroline-3-hydroxy-5-carboxylate. L-1-Pyrroline-3-hydroxy-5-carboxylate + NAD+ + 2 H2O <=> L-erythro-4-Hydroxyglutamate + NADH + H+ (R04444, EC 1.2.1.88). Catalysed by RHH-type transcriptional regulator, proline utilization regulon repressor / proline dehydrogenase / delta 1-pyrroline-5-carboxylate dehydrogenase: T9R20_02915.
  L-erythro-4-Hydroxyglutamate <=> L-1-Pyrroline-3-hydroxy-5-carboxylate. L-1-Pyrroline-3-hydroxy-5-carboxylate + NADP+ + 2 H2O <=> L-erythro-4-Hydroxyglutamate + NADPH + H+ (R04445, EC 1.2.1.88). Catalysed by RHH-type transcriptional regulator, proline utilization regulon repressor / proline dehydrogenase / delta 1-pyrroline-5-carboxylate dehydrogenase: T9R20_02915.
  L-erythro-4-Hydroxyglutamate <=> L-4-Hydroxyglutamate semialdehyde. L-erythro-4-Hydroxyglutamate + NADH + H+ <=> L-4-Hydroxyglutamate semialdehyde + NAD+ + H2O (R05051, EC 1.2.1.88). Catalysed by RHH-type transcriptional regulator, proline utilization regulon repressor / proline dehydrogenase / delta 1-pyrroline-5-carboxylate dehydrogenase: T9R20_02915.
  Glyoxylate <=> Glycolate. Glycolate + Acceptor <=> Glyoxylate + Reduced acceptor (R00476, EC 1.1.99.14). Catalysed by glycolate dehydrogenase FAD-linked subunit: T9R20_12845.
  Pyridoxine <=> Pyridoxine phosphate. ATP + Pyridoxine <=> ADP + Pyridoxine phosphate (R01909, EC 2.7.1.35). Catalysed by pyridoxine kinase: pdxY (T9R20_09815).
  Hydroxypyruvate <=> 2-Hydroxy-3-oxopropanoate (R01394, EC 5.3.1.22). Catalysed by hydroxypyruvate isomerase: T9R20_15745.
  Glycine <=> L-Threonine. L-Threonine <=> Glycine + Acetaldehyde (R00751, EC 4.1.2.48). Catalysed by threonine aldolase: T9R20_15285.
  Pyruvate <=> (S)-Lactate. (S)-Lactate + 2 Ferricytochrome c <=> Pyruvate + 2 Ferrocytochrome c + 2 H+ (R00196, EC 1.1.2.3). Catalysed by L-lactate dehydrogenase (cytochrome): T9R20_05890.
  Acetate <=> Acetyl adenylate. ATP + Acetate <=> Diphosphate + Acetyl adenylate (R00316, EC 6.2.1.1). Catalysed by acetyl-CoA synthetase: acs.
  Acetyl adenylate <=> Acetyl-CoA. Acetyl adenylate + CoA <=> AMP + Acetyl-CoA (R00236, EC 6.2.1.1). Catalysed by acetyl-CoA synthetase: acs.
  Acetaldehyde <=> Acetate. Acetaldehyde + NAD+ + H2O <=> Acetate + NADH + H+ (R00710, EC 1.2.1.3). Catalysed by aldehyde dehydrogenase (NAD+): T9R20_11550.
  Acetaldehyde <=> Acetate. Acetaldehyde + NADP+ + H2O <=> Acetate + NADPH + H+ (R00711, EC 1.2.1.-). Catalysed by aldehyde dehydrogenase: T9R20_16950.
  Pyruvate <=> Acetyl-CoA. Pyruvate + CoA + NAD+ <=> Acetyl-CoA + CO2 + NADH + H+ (R00209, EC 1.2.1.104). Catalysed by pyruvate dehydrogenase E1 component: aceE (T9R20_09225); dihydrolipoyl dehydrogenase: lpdA; pyruvate dehydrogenase E2 component (dihydrolipoyllysine-residue acetyltransferase): T9R20_06210, sucB (T9R20_09330).
  Pyruvate <=> (S)-Lactate. (S)-Lactate + NAD+ <=> Pyruvate + NADH + H+ (R00703, EC 1.1.1.27). Catalysed by L-lactate dehydrogenase: T9R20_01550.
  Pyruvate <=> L-Cysteine. L-Cysteine + H2O <=> Hydrogen sulfide + Pyruvate + Ammonia (R00782, EC 4.4.1.13). Catalysed by cysteine-S-conjugate beta-lyase: T9R20_10360.
  L-Cystine <=> Thiocysteine. L-Cystine + H2O <=> Pyruvate + Ammonia + Thiocysteine (R02408, EC 4.4.1.13). Catalysed by cysteine-S-conjugate beta-lyase: T9R20_10360.
  L-Cysteate <=> 3-Sulfopyruvate. L-Cysteate + 2-Oxoglutarate <=> 3-Sulfopyruvate + L-Glutamate (R02433, EC 2.6.1.1). Catalysed by aspartate aminotransferase: T9R20_05190.
  D-Alanine <=> D-Alanyl-D-alanine. ATP + 2 D-Alanine <=> ADP + Orthophosphate + D-Alanyl-D-alanine (R01150, EC 6.3.2.4). Catalysed by D-alanine-D-alanine ligase: T9R20_08240.
  Pyruvate <=> Mercaptopyruvate. Mercaptopyruvate + Thioredoxin <=> Hydrogen sulfide + Pyruvate + Thioredoxin disulfide (R03105, EC 2.8.1.2). Catalysed by thiosulfate/3-mercaptopyruvate sulfurtransferase: T9R20_01865, T9R20_09950.
  3-Sulfinylpyruvate <=> 3-Sulfino-L-alanine. 3-Sulfino-L-alanine + 2-Oxoglutarate <=> 3-Sulfinylpyruvate + L-Glutamate (R02619, EC 2.6.1.1). Catalysed by aspartate aminotransferase: T9R20_05190.
  L-Cysteine + [Enzyme]-cysteine <=> [Enzyme]-S-sulfanylcysteine. [Enzyme]-cysteine + L-Cysteine <=> [Enzyme]-S-sulfanylcysteine + L-Alanine (R07460, EC 2.8.1.7). Catalysed by cysteine desulfurase: T9R20_07440, T9R20_08625.
  3-Sulfino-L-alanine <=> Hypotaurine. 3-Sulfino-L-alanine <=> Hypotaurine + CO2 (R02466, EC 4.1.1.15). Catalysed by glutamate decarboxylase: T9R20_16840.
  Taurine <=> L-Cysteate. L-Cysteate <=> Taurine + CO2 (R01682, EC 4.1.1.15). Catalysed by glutamate decarboxylase: T9R20_16840.
  Taurine <=> Sulfoacetaldehyde. Taurine + 2-Oxoglutarate <=> Sulfoacetaldehyde + L-Glutamate (R01684, EC 2.6.1.55). Catalysed by taurine---2-oxoglutarate transaminase: T9R20_15255.
  Mercaptopyruvate <=> L-Cysteine. L-Cysteine + 2-Oxoglutarate <=> Mercaptopyruvate + Glutamate (R00896, EC 2.6.1.1). Catalysed by aspartate aminotransferase: T9R20_05190.
  Phosphoenolpyruvate <=> Pyruvate. Nucleoside triphosphate + Pyruvate <=> NDP + Phosphoenolpyruvate (R02320, EC 2.7.1.40). Catalysed by pyruvate kinase: pyk.
  Phosphoenolpyruvate <=> Enolpyruvoyl-2-diphospho-5'-guanosine. Phosphoenolpyruvate + GTP <=> Enolpyruvoyl-2-diphospho-5'-guanosine + Diphosphate (R12646, EC 2.7.7.105). Catalysed by 2-phospho-L-lactate/phosphoenolpyruvate guanylyltransferase: cofC.
  Enolpyruvoyl-2-diphospho-5'-guanosine <=> Dehydro coenzyme F420-0. Enolpyruvoyl-2-diphospho-5'-guanosine + 7,8-Didemethyl-8-hydroxy-5-deazariboflavin <=> GMP + Dehydro coenzyme F420-0 (R12648, EC 2.7.8.28). Catalysed by LPPG:FO 2-phospho-L-lactate transferase: cofD.
  Dehydro coenzyme F420-0 <=> Coenzyme F420-0. Coenzyme F420-0 + FMN <=> Dehydro coenzyme F420-0 + Reduced FMN (R12720, EC 1.3.8.17). Catalysed by dehydro coenzyme F420 reductase / coenzyme F420-0:L-glutamate ligase / coenzyme F420-1:gamma-L-glutamate ligase: cofE.
  Oxaloacetate <=> L-Aspartate. L-Aspartate + H2O + Oxygen <=> Oxaloacetate + Ammonia + Hydrogen peroxide (R00357, EC 1.4.3.16). Catalysed by L-aspartate oxidase: nadB.
  2-Oxoglutarate <=> Succinyl-CoA. 2-Oxoglutarate + CoA + NAD+ <=> Succinyl-CoA + CO2 + NADH + H+ (R08549, EC 1.2.1.105). Catalysed by dihydrolipoyl dehydrogenase: lpdA; multifunctional 2-oxoglutarate metabolism enzyme: T9R20_12060.
  D-Glutamate <=> D-Glutamine. D-Glutamine + H2O <=> D-Glutamate + Ammonia (R01579, EC 3.5.1.2). Catalysed by glutaminase: glsA; phosphoribosylformylglycinamidine synthase subunit PurQ / glutaminase: purQ.
  Succinate semialdehyde <=> 2,4-Dihydroxyhept-2-enedioate. Succinate semialdehyde + Pyruvate <=> 2,4-Dihydroxyhept-2-enedioate (R01647, EC 4.1.2.52). Catalysed by 4-hydroxy-2-oxoheptanedioate aldolase: T9R20_03620.
  2-Hydroxy-6-oxoocta-2,4,7-trienoate <=> 3-Vinylcatechol. 3-Vinylcatechol + Oxygen <=> 2-Hydroxy-6-oxoocta-2,4,7-trienoate (R05404, EC 1.13.11.2). Catalysed by catechol 2,3-dioxygenase: T9R20_15620; catechol 2,3-dioxygenase: T9R20_16800.
  2-Methylpropanoyl-CoA <=> 2-Methylprop-2-enoyl-CoA. 2-Methylpropanoyl-CoA + Acceptor <=> 2-Methylprop-2-enoyl-CoA + Reduced acceptor (R02661, EC 1.3.8.5, 1.3.8.7). Catalysed by acyl-CoA dehydrogenase: T9R20_01090; short-chain 2-methylacyl-CoA dehydrogenase: T9R20_10205.
  2-Methylprop-2-enoyl-CoA <=> (S)-3-Hydroxyisobutyryl-CoA. 2-Methylprop-2-enoyl-CoA + H2O <=> (S)-3-Hydroxyisobutyryl-CoA (R04224, EC 4.2.1.17). Catalysed by enoyl-CoA hydratase: T9R20_02835.
  (S)-3-Hydroxyisobutyrate <=> (S)-Methylmalonate semialdehyde. (S)-3-Hydroxyisobutyrate + NAD+ <=> (S)-Methylmalonate semialdehyde + NADH + H+ (R05066, EC 1.1.1.31). Catalysed by 3-hydroxyisobutyrate dehydrogenase: mmsB (T9R20_02830).
  (S)-Methylmalonate semialdehyde <=> Propanoyl-CoA. (S)-Methylmalonate semialdehyde + CoA + NAD+ <=> Propanoyl-CoA + CO2 + NADH + H+ (R00935, EC 1.2.1.27). Catalysed by malonate-semialdehyde dehydrogenase (acetylating) / methylmalonate-semialdehyde dehydrogenase: T9R20_15260.
  (S)-Methylmalonate semialdehyde <=> Methylmalonate. (S)-Methylmalonate semialdehyde + NAD+ + H2O <=> Methylmalonate + NADH + H+ (R03869, EC 1.2.1.3). Catalysed by aldehyde dehydrogenase (NAD+): T9R20_11550.
  (S)-Methylmalonate semialdehyde <=> L-3-Aminoisobutanoate. L-3-Aminoisobutanoate + 2-Oxoglutarate <=> (S)-Methylmalonate semialdehyde + L-Glutamate (R04188, EC 2.6.1.22). Catalysed by 4-aminobutyrate aminotransferase / (S)-3-amino-2-methylpropionate transaminase / 5-aminovalerate transaminase: gabT.
  2-Methylpropanoyl-CoA <=> [Dihydrolipoyllysine-residue (2-methylpropanoyl)transferase] S-(2-methylpropanoyl)dihydrolipoyllysine. 2-Methylpropanoyl-CoA + Enzyme N6-(dihydrolipoyl)lysine <=> CoA + [Dihydrolipoyllysine-residue (2-methylpropanoyl)transferase] S-(2-methylpropanoyl)dihydrolipoyllysine (R02662, EC 2.3.1.168). Catalysed by 2-oxoisovalerate dehydrogenase E2 component (dihydrolipoyl transacylase): T9R20_10230, T9R20_16590.
  2-Phenylacetamide <=> Phenylacetic acid. 2-Phenylacetamide + H2O <=> Phenylacetic acid + Ammonia (R02540, EC 3.5.1.4). Catalysed by amidase: T9R20_00620, T9R20_11825.
  L-Phenylalanine <=> 2-Phenylacetamide. L-Phenylalanine + Oxygen <=> 2-Phenylacetamide + CO2 (R00698, EC 1.11.1.21). Catalysed by catalase-peroxidase: katG (T9R20_12205).
  Mandelonitrile <=> Prunasin. Prunasin + H2O <=> Mandelonitrile + D-Glucose (R02558, EC 3.2.1.21). Catalysed by beta-glucosidase: T9R20_00940, T9R20_04510.
  Prunasin <=> Amygdalin. Prunasin + D-Glucose <=> Amygdalin + H2O (R02985, EC 3.2.1.21). Catalysed by beta-glucosidase: T9R20_00940, T9R20_04510.
  Quercetin <=> Isoquercitrin. Isoquercitrin + H2O <=> Quercetin + beta-D-Glucose (R13065, EC 3.2.1.21). Catalysed by beta-glucosidase: T9R20_00940, T9R20_04510.
  Ferulate <=> Feruloyl-CoA. Ferulate + CoA + ATP <=> Feruloyl-CoA + Products of ATP breakdown (R05744, EC 6.2.1.34). Catalysed by trans-feruloyl-CoA synthase: T9R20_15905.
  4-Coumaryl alcohol <=> p-Hydroxyphenyl lignin (R04007, EC 1.11.1.21). Catalysed by catalase-peroxidase: katG.
  Coniferyl alcohol <=> Guaiacyl lignin (R02596, EC 1.11.1.21). Catalysed by catalase-peroxidase: katG.
  Sinapyl alcohol <=> Syringyl lignin (R03919, EC 1.11.1.21). Catalysed by catalase-peroxidase: katG.
  Itaconate <=> Itaconyl-CoA. ATP + Itaconate + CoA <=> ADP + Orthophosphate + Itaconyl-CoA (R02404, EC 6.2.1.5). Catalysed by succinyl-CoA synthetase alpha subunit: sucD; succinyl-CoA synthetase beta subunit: sucC.
  D-Fructose 6-phosphate <=> D-Fructose 1,6-bisphosphate. Diphosphate + D-Fructose 6-phosphate <=> Orthophosphate + D-Fructose 1,6-bisphosphate (R00764, EC 2.7.1.90). Catalysed by ATP-dependent phosphofructokinase / diphosphate-dependent phosphofructokinase: T9R20_11525.
  GTP <=> Guanosine 3'-diphosphate 5'-triphosphate. ATP + GTP <=> AMP + Guanosine 3'-diphosphate 5'-triphosphate (R00429, EC 2.7.6.5). Catalysed by GTP diphosphokinase / guanosine-3',5'-bis(diphosphate) 3'-diphosphatase: T9R20_09755; GTP pyrophosphokinase: T9R20_02360.
  Guanosine 3'-diphosphate 5'-triphosphate <=> Guanosine 3',5'-bis(diphosphate). Guanosine 3'-diphosphate 5'-triphosphate + H2O <=> Guanosine 3',5'-bis(diphosphate) + Orthophosphate (R03409, EC 3.6.1.11, 3.6.1.40). Catalysed by exopolyphosphatase / guanosine-5'-triphosphate,3'-diphosphate pyrophosphatase: T9R20_13745.
  Guanosine 3',5'-bis(diphosphate) <=> GDP. Guanosine 3',5'-bis(diphosphate) + H2O <=> GDP + Diphosphate (R00336, EC 3.1.7.2). Catalysed by GTP diphosphokinase / guanosine-3',5'-bis(diphosphate) 3'-diphosphatase: T9R20_09755.
  GDP <=> GTP. GTP + Pyruvate <=> GDP + Phosphoenolpyruvate (R00430, EC 2.7.1.40). Catalysed by pyruvate kinase: pyk.
  Guanine <=> GMP. GMP + Diphosphate <=> Guanine + 5-Phospho-alpha-D-ribose 1-diphosphate (R01229, EC 2.4.2.8). Catalysed by hypoxanthine phosphoribosyltransferase: hpt (T9R20_01390).
  Xanthine <=> Xanthosine 5'-phosphate. Xanthosine 5'-phosphate + Diphosphate <=> Xanthine + 5-Phospho-alpha-D-ribose 1-diphosphate (R02142, EC 2.4.2.8). Catalysed by hypoxanthine phosphoribosyltransferase: hpt.
  Xanthosine 5'-phosphate <=> Xanthosine. Xanthosine 5'-phosphate + H2O <=> Xanthosine + Orthophosphate (R02719, EC 3.1.3.5). Catalysed by 5'-nucleotidase: T9R20_16155.
  Xanthosine <=> Xanthine. Xanthosine + Orthophosphate <=> Xanthine + alpha-D-Ribose 1-phosphate (R02297, EC 2.4.2.1). Catalysed by purine-nucleoside phosphorylase: T9R20_12465.
  dGTP <=> dGMP. dGTP + H2O <=> dGMP + Diphosphate (R01855, EC 3.6.1.-). Catalysed by XTP/dITP diphosphohydrolase: rdgB (T9R20_07830).
  dGTP <=> Deoxyguanosine. dGTP + H2O <=> Deoxyguanosine + Triphosphate (R01856, EC 3.1.5.1). Catalysed by dGTPase: T9R20_09150.
  Deoxyguanosine <=> dGMP. dGMP + H2O <=> Deoxyguanosine + Orthophosphate (R01968, EC 3.1.3.5). Catalysed by 5'-nucleotidase: T9R20_16155.
  Deoxyguanosine <=> Guanine. Deoxyguanosine + Orthophosphate <=> Guanine + 2-Deoxy-D-ribose 1-phosphate (R01969, EC 2.4.2.1). Catalysed by purine-nucleoside phosphorylase: T9R20_12465.
  Tetrahydrofolate <=> 10-Formyltetrahydrofolate. 10-Formyltetrahydrofolate + H2O <=> Formate + Tetrahydrofolate (R00944, EC 3.5.1.10). Catalysed by formyltetrahydrofolate deformylase: purU (T9R20_15945).
  Folinic acid <=> 5,10-Methenyltetrahydrofolate. ATP + Folinic acid + H+ <=> ADP + Orthophosphate + 5,10-Methenyltetrahydrofolate (R02301, EC 6.3.3.2). Catalysed by 5-formyltetrahydrofolate cyclo-ligase: T9R20_06580.
  Tetrahydrofolate <=> 10-Formyltetrahydrofolate. L-Methionyl-tRNA + 10-Formyltetrahydrofolate <=> Tetrahydrofolate + N-Formylmethionyl-tRNA (R03940, EC 2.1.2.9). Catalysed by methionyl-tRNA formyltransferase: T9R20_09540.
  Tetrahydrofolate <=> 5,10-Methenyltetrahydrofolate. 5'-Phosphoribosylglycinamide + 5,10-Methenyltetrahydrofolate + H2O <=> 5'-Phosphoribosyl-N-formylglycinamide + Tetrahydrofolate (R04326, EC 2.1.2.2). Catalysed by phosphoribosylglycinamide formyltransferase 1: purN.
  L-Methionine <=> Methanethiol. O-Acetyl-L-homoserine + Methanethiol <=> L-Methionine + Acetate (R00651, EC 2.5.1.49). Catalysed by O-acetylhomoserine (thiol)-lyase: T9R20_01855, T9R20_09565, T9R20_12000.
  Thiosulfate <=> Sulfite. Thiosulfate + Cyanide ion <=> Sulfite + Thiocyanate (R01931, EC 2.8.1.1). Catalysed by thiosulfate/3-mercaptopyruvate sulfurtransferase: T9R20_01865, T9R20_09950.
  Adenylyl sulfate <=> P1,P4-Bis(5'-adenosyl)tetraphosphate. Adenylyl sulfate + ATP <=> Sulfate + P1,P4-Bis(5'-adenosyl)tetraphosphate (R01618, EC 2.7.7.53). Catalysed by ATP adenylyltransferase: T9R20_09825.
  Adenosine <=> Adenine. Adenosine + Orthophosphate <=> Adenine + alpha-D-Ribose 1-phosphate (R01561, EC 2.4.2.1). Catalysed by purine-nucleoside phosphorylase: T9R20_12465.
  AMP <=> Adenine. AMP + Diphosphate <=> Adenine + 5-Phospho-alpha-D-ribose 1-diphosphate (R00190, EC 2.4.2.7). Catalysed by adenine phosphoribosyltransferase: T9R20_00530.
  P1,P4-Bis(5'-adenosyl)tetraphosphate <=> ADP. ADP + ATP <=> Orthophosphate + P1,P4-Bis(5'-adenosyl)tetraphosphate (R00126, EC 2.7.7.53). Catalysed by ATP adenylyltransferase: T9R20_09825.
  3',5'-Cyclic AMP <=> AMP. 3',5'-Cyclic AMP + H2O <=> AMP (R00191, EC 3.1.4.53). Catalysed by 3',5'-cyclic-AMP phosphodiesterase: T9R20_06985, T9R20_11500.
  dATP <=> dADP. dATP + Pyruvate <=> dADP + Phosphoenolpyruvate (R01138, EC 2.7.1.40). Catalysed by pyruvate kinase: pyk.
  dADP <=> dAMP. ATP + dAMP <=> ADP + dADP (R01547, EC 2.7.4.3). Catalysed by adenylate kinase: T9R20_14910.
  dAMP <=> Deoxyadenosine. dAMP + H2O <=> Deoxyadenosine + Orthophosphate (R02088, EC 3.1.3.5). Catalysed by 5'-nucleotidase: T9R20_16155.
  Deoxyadenosine <=> Deoxyinosine. Deoxyadenosine + H2O <=> Deoxyinosine + Ammonia (R02556, EC 3.5.4.4). Catalysed by adenosine deaminase: T9R20_12525.
  Deoxyadenosine <=> Adenine. Deoxyadenosine + Orthophosphate <=> Adenine + 2-Deoxy-D-ribose 1-phosphate (R02557, EC 2.4.2.1). Catalysed by purine-nucleoside phosphorylase: T9R20_12465.
  Methanesulfonic acid <=> Sulfite. Methanesulfonic acid + Reduced FMN + Oxygen <=> FMN + Sulfite + H2O + Formaldehyde (R10206, EC 1.14.14.34, 1.14.14.5). Catalysed by FMN reductase: T9R20_01860, T9R20_13875.
  1-(5'-Phosphoribosyl)-5-amino-4-imidazolecarboxamide <=> 5-Amino-4-imidazolecarboxyamide. 1-(5'-Phosphoribosyl)-5-amino-4-imidazolecarboxamide + Diphosphate <=> 5-Amino-4-imidazolecarboxyamide + 5-Phospho-alpha-D-ribose 1-diphosphate (R04378, EC 2.4.2.7). Catalysed by adenine phosphoribosyltransferase: T9R20_00530.
  Hypoxanthine <=> Deoxyinosine. Deoxyinosine + Orthophosphate <=> Hypoxanthine + 2-Deoxy-D-ribose 1-phosphate (R02748, EC 2.4.2.1). Catalysed by purine-nucleoside phosphorylase: T9R20_12465.
  IMP <=> Hypoxanthine. IMP + Diphosphate <=> Hypoxanthine + 5-Phospho-alpha-D-ribose 1-diphosphate (R01132, EC 2.4.2.8). Catalysed by hypoxanthine phosphoribosyltransferase: hpt.
  IMP <=> GMP. IMP + Ammonia + NADP+ <=> GMP + NADPH + H+ (R01134, EC 1.7.1.7). Catalysed by GMP reductase: T9R20_12055.
  Dimethylallyl diphosphate <=> tRNA containing 6-isopentenyladenosine. Dimethylallyl diphosphate + tRNA adenine <=> Diphosphate + tRNA containing 6-isopentenyladenosine (R01122, EC 2.5.1.75). Catalysed by tRNA dimethylallyltransferase: miaA (T9R20_11290).
  3-Methyl-2-oxobutanoic acid <=> L-Valine. L-Valine + Pyruvate <=> 3-Methyl-2-oxobutanoic acid + L-Alanine (R01215, EC 2.6.1.66). Catalysed by alanine-synthesizing transaminase: T9R20_12130.
  3-Methyl-2-oxobutanoic acid <=> L-Valine. L-Valine + H2O + NAD+ <=> 3-Methyl-2-oxobutanoic acid + Ammonia + NADH + H+ (R01434, EC 1.4.1.9). Catalysed by leucine dehydrogenase: T9R20_06620.
  3-Methyl-2-oxobutanoic acid <=> [Dihydrolipoyllysine-residue (2-methylpropanoyl)transferase] S-(2-methylpropanoyl)dihydrolipoyllysine. 3-Methyl-2-oxobutanoic acid + Enzyme N6-(lipoyl)lysine <=> [Dihydrolipoyllysine-residue (2-methylpropanoyl)transferase] S-(2-methylpropanoyl)dihydrolipoyllysine + CO2 (R01701, EC 1.2.4.4). Catalysed by 2-oxoisovalerate dehydrogenase E1 component subunit alpha: pdhA, T9R20_16600; 2-oxoisovalerate dehydrogenase E1 component subunit beta: T9R20_10235, T9R20_16595; 2-oxoisovalerate dehydrogenase E1 component: T9R20_06205.
  2-Oxobutanoate <=> 2-(alpha-Hydroxypropyl)thiamine diphosphate. 2-Oxobutanoate + Thiamin diphosphate <=> 2-(alpha-Hydroxypropyl)thiamine diphosphate + CO2 (R10996, EC 1.2.4.4). Catalysed by 2-oxoisovalerate dehydrogenase E1 component subunit alpha: pdhA, T9R20_16600; 2-oxoisovalerate dehydrogenase E1 component subunit beta: T9R20_10235, T9R20_16595; 2-oxoisovalerate dehydrogenase E1 component: T9R20_06205.
  2-(alpha-Hydroxypropyl)thiamine diphosphate <=> Enzyme N6-(S-propyldihydrolipoyl)lysine. 2-(alpha-Hydroxypropyl)thiamine diphosphate + Enzyme N6-(lipoyl)lysine <=> Enzyme N6-(S-propyldihydrolipoyl)lysine + Thiamin diphosphate (R10997, EC 1.2.4.4). Catalysed by 2-oxoisovalerate dehydrogenase E1 component subunit alpha: pdhA, T9R20_16600; 2-oxoisovalerate dehydrogenase E1 component subunit beta: T9R20_10235, T9R20_16595; 2-oxoisovalerate dehydrogenase E1 component: T9R20_06205.
  (S)-3-Methyl-2-oxopentanoic acid <=> L-Isoleucine. L-Isoleucine + NAD+ + H2O <=> (S)-3-Methyl-2-oxopentanoic acid + Ammonia + NADH + H+ (R02196, EC 1.4.1.9). Catalysed by leucine dehydrogenase: T9R20_06620.

Name of this pathway: Metabolic pathways - Microbacterium invictum
KEGG pathway minv01100
